# Fatty acid biosynthesis - Enterobacter sp. AN-K1
KEGG pathway enk00061
Organism: Enterobacter sp. AN-K1 (Prokaryotes > Bacteria > Enterobacteria > Enterobacter)
Projected from a reference pathway through KEGG orthologs, so not all of it need apply to this organism.
Class: Metabolism > Lipid metabolism

Fatty acid biosynthesis, elongation (module M00083, complete in this genome):
1) Acetyl-[acyl-carrier protein] + Malonyl-[acyl-carrier protein] => Acetoacetyl-[acp]. Acetyl-[acyl-carrier protein] + Malonyl-[acyl-carrier protein] <=> Acetoacetyl-[acp] + CO2 + Acyl-carrier protein (R04355, EC 2.3.1.179, 2.3.1.41). Catalysed by 3-oxoacyl-[acyl-carrier-protein] synthase I: fabB (LOC22_03695), LOC22_09410; 3-oxoacyl-[acyl-carrier-protein] synthase II: LOC22_09425, fabF (LOC22_18990).
2) Acetoacetyl-[acp] <=> (3R)-3-Hydroxybutanoyl-[acyl-carrier protein]. (3R)-3-Hydroxybutanoyl-[acyl-carrier protein] + NADP+ <=> Acetoacetyl-[acp] + NADPH + H+ (R04533, EC 1.1.1.100). Catalysed by 3-oxoacyl-[acyl-carrier protein] reductase: LOC22_09420, LOC22_16580, fabG (LOC22_18980).
3) (3R)-3-Hydroxybutanoyl-[acyl-carrier protein] <=> But-2-enoyl-[acyl-carrier protein]. (3R)-3-Hydroxybutanoyl-[acyl-carrier protein] <=> But-2-enoyl-[acyl-carrier protein] + H2O (R04428, EC 4.2.1.59). Catalysed by 3-hydroxyacyl-[acyl-carrier protein] dehydratase / trans-2-decenoyl-[acyl-carrier protein] isomerase: fabA (LOC22_18400); 3-hydroxyacyl-[acyl-carrier-protein] dehydratase: fabZ (LOC22_14935).
4) But-2-enoyl-[acyl-carrier protein] <=> Butyryl-[acp]. Butyryl-[acp] + NAD+ <=> But-2-enoyl-[acyl-carrier protein] + NADH + H+ (R04429, EC 1.3.1.9). Catalysed by enoyl-[acyl-carrier protein] reductase I: fabI (LOC22_00275). Alternatively: Butyryl-[acp] + NADP+ <=> But-2-enoyl-[acyl-carrier protein] + NADPH + H+ (R04430, EC 1.3.1.10). Catalysed by enoyl-[acyl-carrier protein] reductase I: fabI.
5) Butyryl-[acp] + Malonyl-[acyl-carrier protein] => 3-Oxohexanoyl-[acp]. Butyryl-[acp] + Malonyl-[acyl-carrier protein] <=> 3-Oxohexanoyl-[acp] + CO2 + Acyl-carrier protein (R04952, EC 2.3.1.179, 2.3.1.41). Catalysed by 3-oxoacyl-[acyl-carrier-protein] synthase I: fabB, LOC22_09410; 3-oxoacyl-[acyl-carrier-protein] synthase II: LOC22_09425, fabF.
6) 3-Oxohexanoyl-[acp] <=> (3R)-3-Hydroxyhexanoyl-[acyl-carrier protein]. (3R)-3-Hydroxyhexanoyl-[acyl-carrier protein] + NADP+ <=> 3-Oxohexanoyl-[acp] + NADPH + H+ (R04953, EC 1.1.1.100). Catalysed by 3-oxoacyl-[acyl-carrier protein] reductase: LOC22_09420, LOC22_16580, fabG.
7) (3R)-3-Hydroxyhexanoyl-[acyl-carrier protein] <=> trans-Hex-2-enoyl-[acp]. (3R)-3-Hydroxyhexanoyl-[acyl-carrier protein] <=> trans-Hex-2-enoyl-[acp] + H2O (R04954, EC 4.2.1.59). Catalysed by 3-hydroxyacyl-[acyl-carrier protein] dehydratase / trans-2-decenoyl-[acyl-carrier protein] isomerase: fabA; 3-hydroxyacyl-[acyl-carrier-protein] dehydratase: fabZ.
8) trans-Hex-2-enoyl-[acp] <=> Hexanoyl-[acp]. Hexanoyl-[acp] + NAD+ <=> trans-Hex-2-enoyl-[acp] + NADH + H+ (R04955, EC 1.3.1.9). Catalysed by enoyl-[acyl-carrier protein] reductase I: fabI. Alternatively: Hexanoyl-[acp] + NADP+ <=> trans-Hex-2-enoyl-[acp] + NADPH + H+ (R04956, EC 1.3.1.10). Catalysed by enoyl-[acyl-carrier protein] reductase I: fabI.
9) Hexanoyl-[acp] + Malonyl-[acyl-carrier protein] => 3-Oxooctanoyl-[acp]. Hexanoyl-[acp] + Malonyl-[acyl-carrier protein] <=> 3-Oxooctanoyl-[acp] + CO2 + Acyl-carrier protein (R04957, EC 2.3.1.179, 2.3.1.41). Catalysed by 3-oxoacyl-[acyl-carrier-protein] synthase I: fabB, LOC22_09410; 3-oxoacyl-[acyl-carrier-protein] synthase II: LOC22_09425, fabF.
10) 3-Oxooctanoyl-[acp] <=> (3R)-3-Hydroxyoctanoyl-[acyl-carrier protein]. (3R)-3-Hydroxyoctanoyl-[acyl-carrier protein] + NADP+ <=> 3-Oxooctanoyl-[acp] + NADPH + H+ (R04536, EC 1.1.1.100). Catalysed by 3-oxoacyl-[acyl-carrier protein] reductase: LOC22_09420, LOC22_16580, fabG.
11) (3R)-3-Hydroxyoctanoyl-[acyl-carrier protein] <=> trans-Oct-2-enoyl-[acp]. (3R)-3-Hydroxyoctanoyl-[acyl-carrier protein] <=> trans-Oct-2-enoyl-[acp] + H2O (R04537, EC 4.2.1.59). Catalysed by 3-hydroxyacyl-[acyl-carrier protein] dehydratase / trans-2-decenoyl-[acyl-carrier protein] isomerase: fabA; 3-hydroxyacyl-[acyl-carrier-protein] dehydratase: fabZ.
12) trans-Oct-2-enoyl-[acp] <=> Octanoyl-[acp]. Octanoyl-[acp] + NAD+ <=> trans-Oct-2-enoyl-[acp] + NADH + H+ (R04958, EC 1.3.1.9). Catalysed by enoyl-[acyl-carrier protein] reductase I: fabI. Alternatively: Octanoyl-[acp] + NADP+ <=> trans-Oct-2-enoyl-[acp] + NADPH + H+ (R04959, EC 1.3.1.10). Catalysed by enoyl-[acyl-carrier protein] reductase I: fabI.
13) Octanoyl-[acp] + Malonyl-[acyl-carrier protein] => 3-Oxodecanoyl-[acp]. Octanoyl-[acp] + Malonyl-[acyl-carrier protein] <=> 3-Oxodecanoyl-[acp] + CO2 + Acyl-carrier protein (R04960, EC 2.3.1.179, 2.3.1.41). Catalysed by 3-oxoacyl-[acyl-carrier-protein] synthase I: fabB, LOC22_09410; 3-oxoacyl-[acyl-carrier-protein] synthase II: LOC22_09425, fabF.
14) 3-Oxodecanoyl-[acp] <=> (3R)-3-Hydroxydecanoyl-[acyl-carrier protein]. (3R)-3-Hydroxydecanoyl-[acyl-carrier protein] + NADP+ <=> 3-Oxodecanoyl-[acp] + NADPH (R04534, EC 1.1.1.100). Catalysed by 3-oxoacyl-[acyl-carrier protein] reductase: LOC22_09420, LOC22_16580, fabG.
15) (3R)-3-Hydroxydecanoyl-[acyl-carrier protein] <=> trans-Dec-2-enoyl-[acp]. (3R)-3-Hydroxydecanoyl-[acyl-carrier protein] <=> trans-Dec-2-enoyl-[acp] + H2O (R04535, EC 4.2.1.59). Catalysed by 3-hydroxyacyl-[acyl-carrier protein] dehydratase / trans-2-decenoyl-[acyl-carrier protein] isomerase: fabA; 3-hydroxyacyl-[acyl-carrier-protein] dehydratase: fabZ.
16) trans-Dec-2-enoyl-[acp] <=> Decanoyl-[acp]. Decanoyl-[acp] + NAD+ <=> trans-Dec-2-enoyl-[acp] + NADH + H+ (R04961, EC 1.3.1.9). Catalysed by enoyl-[acyl-carrier protein] reductase I: fabI. Alternatively: Decanoyl-[acp] + NADP+ <=> trans-Dec-2-enoyl-[acp] + NADPH + H+ (R04962, EC 1.3.1.10). Catalysed by enoyl-[acyl-carrier protein] reductase I: fabI.
17) Decanoyl-[acp] + Malonyl-[acyl-carrier protein] => 3-Oxododecanoyl-[acp]. Decanoyl-[acp] + Malonyl-[acyl-carrier protein] <=> 3-Oxododecanoyl-[acp] + CO2 + Acyl-carrier protein (R04963, EC 2.3.1.179, 2.3.1.41). Catalysed by 3-oxoacyl-[acyl-carrier-protein] synthase I: fabB, LOC22_09410; 3-oxoacyl-[acyl-carrier-protein] synthase II: LOC22_09425, fabF.
18) 3-Oxododecanoyl-[acp] <=> (3R)-3-Hydroxydodecanoyl-[acyl-carrier protein]. (3R)-3-Hydroxydodecanoyl-[acyl-carrier protein] + NADP+ <=> 3-Oxododecanoyl-[acp] + NADPH + H+ (R04964, EC 1.1.1.100). Catalysed by 3-oxoacyl-[acyl-carrier protein] reductase: LOC22_09420, LOC22_16580, fabG.
19) (3R)-3-Hydroxydodecanoyl-[acyl-carrier protein] <=> trans-Dodec-2-enoyl-[acp]. (3R)-3-Hydroxydodecanoyl-[acyl-carrier protein] <=> trans-Dodec-2-enoyl-[acp] + H2O (R04965, EC 4.2.1.59). Catalysed by 3-hydroxyacyl-[acyl-carrier protein] dehydratase / trans-2-decenoyl-[acyl-carrier protein] isomerase: fabA; 3-hydroxyacyl-[acyl-carrier-protein] dehydratase: fabZ.
20) trans-Dodec-2-enoyl-[acp] <=> Dodecanoyl-[acyl-carrier protein]. Dodecanoyl-[acyl-carrier protein] + NAD+ <=> trans-Dodec-2-enoyl-[acp] + NADH + H+ (R04724, EC 1.3.1.9). Catalysed by enoyl-[acyl-carrier protein] reductase I: fabI. Alternatively: Dodecanoyl-[acyl-carrier protein] + NADP+ <=> trans-Dodec-2-enoyl-[acp] + NADPH + H+ (R04725, EC 1.3.1.10). Catalysed by enoyl-[acyl-carrier protein] reductase I: fabI.
21) Dodecanoyl-[acyl-carrier protein] + Malonyl-[acyl-carrier protein] => 3-Oxotetradecanoyl-[acp]. Dodecanoyl-[acyl-carrier protein] + Malonyl-[acyl-carrier protein] <=> 3-Oxotetradecanoyl-[acp] + CO2 + Acyl-carrier protein (R04726, EC 2.3.1.179, 2.3.1.41). Catalysed by 3-oxoacyl-[acyl-carrier-protein] synthase I: fabB, LOC22_09410; 3-oxoacyl-[acyl-carrier-protein] synthase II: LOC22_09425, fabF.
22) 3-Oxotetradecanoyl-[acp] <=> (3R)-3-Hydroxytetradecanoyl-[acyl-carrier protein]. (3R)-3-Hydroxytetradecanoyl-[acyl-carrier protein] + NADP+ <=> 3-Oxotetradecanoyl-[acp] + NADPH + H+ (R04566, EC 1.1.1.100). Catalysed by 3-oxoacyl-[acyl-carrier protein] reductase: LOC22_09420, LOC22_16580, fabG.
23) (3R)-3-Hydroxytetradecanoyl-[acyl-carrier protein] <=> trans-Tetradec-2-enoyl-[acp]. (3R)-3-Hydroxytetradecanoyl-[acyl-carrier protein] <=> trans-Tetradec-2-enoyl-[acp] + H2O (R04568, EC 4.2.1.59). Catalysed by 3-hydroxyacyl-[acyl-carrier protein] dehydratase / trans-2-decenoyl-[acyl-carrier protein] isomerase: fabA; 3-hydroxyacyl-[acyl-carrier-protein] dehydratase: fabZ.
24) trans-Tetradec-2-enoyl-[acp] <=> Tetradecanoyl-[acp]. Tetradecanoyl-[acp] + NAD+ <=> trans-Tetradec-2-enoyl-[acp] + NADH + H+ (R04966, EC 1.3.1.9). Catalysed by enoyl-[acyl-carrier protein] reductase I: fabI. Alternatively: Tetradecanoyl-[acp] + NADP+ <=> trans-Tetradec-2-enoyl-[acp] + NADPH + H+ (R04967, EC 1.3.1.10). Catalysed by enoyl-[acyl-carrier protein] reductase I: fabI.
25) Tetradecanoyl-[acp] + Malonyl-[acyl-carrier protein] => 3-Oxohexadecanoyl-[acp]. Tetradecanoyl-[acp] + Malonyl-[acyl-carrier protein] <=> 3-Oxohexadecanoyl-[acp] + CO2 + Acyl-carrier protein (R04968, EC 2.3.1.179, 2.3.1.41). Catalysed by 3-oxoacyl-[acyl-carrier-protein] synthase I: fabB, LOC22_09410; 3-oxoacyl-[acyl-carrier-protein] synthase II: LOC22_09425, fabF.
26) 3-Oxohexadecanoyl-[acp] <=> (3R)-3-Hydroxypalmitoyl-[acyl-carrier protein]. (3R)-3-Hydroxypalmitoyl-[acyl-carrier protein] + NADP+ <=> 3-Oxohexadecanoyl-[acp] + NADPH + H+ (R04543, EC 1.1.1.100). Catalysed by 3-oxoacyl-[acyl-carrier protein] reductase: LOC22_09420, LOC22_16580, fabG.
27) (3R)-3-Hydroxypalmitoyl-[acyl-carrier protein] <=> trans-Hexadec-2-enoyl-[acp]. (3R)-3-Hydroxypalmitoyl-[acyl-carrier protein] <=> trans-Hexadec-2-enoyl-[acp] + H2O (R04544, EC 4.2.1.59). Catalysed by 3-hydroxyacyl-[acyl-carrier protein] dehydratase / trans-2-decenoyl-[acyl-carrier protein] isomerase: fabA; 3-hydroxyacyl-[acyl-carrier-protein] dehydratase: fabZ.
28) trans-Hexadec-2-enoyl-[acp] <=> Hexadecanoyl-[acp]. Hexadecanoyl-[acp] + NAD+ <=> trans-Hexadec-2-enoyl-[acp] + NADH + H+ (R04969, EC 1.3.1.9). Catalysed by enoyl-[acyl-carrier protein] reductase I: fabI. Alternatively: Hexadecanoyl-[acp] + NADP+ <=> trans-Hexadec-2-enoyl-[acp] + NADPH + H+ (R04970, EC 1.3.1.10). Catalysed by enoyl-[acyl-carrier protein] reductase I: fabI.

Fatty acid biosynthesis, initiation (module M00082, complete in this genome):
1) Acetyl-CoA <=> Malonyl-CoA. ATP + Acetyl-CoA + HCO3- <=> ADP + Orthophosphate + Malonyl-CoA (R00742, EC 6.4.1.2). Catalysed by acetyl-CoA carboxylase, biotin carboxylase subunit: accC (LOC22_08405); acetyl-CoA carboxylase carboxyl transferase subunit alpha: accA (LOC22_14960); acetyl-CoA carboxylase carboxyl transferase subunit beta: accD (LOC22_03660); acetyl-CoA carboxylase biotin carboxyl carrier protein: accB (LOC22_08400).
2) Malonyl-CoA => Malonyl-[acyl-carrier protein]. Malonyl-CoA + Acyl-carrier protein <=> CoA + Malonyl-[acyl-carrier protein] (R01626, EC 2.3.1.39). Catalysed by [acyl-carrier-protein] S-malonyltransferase: fabD (LOC22_18975).
3) From the substrate of step 1: Acetyl-CoA => Acetyl-[acyl-carrier protein]. Reaction R01624. No gene is listed for this step.
4) Acetyl-[acyl-carrier protein] + Malonyl-[acyl-carrier protein] => Acetoacetyl-[acp]. Reaction R04355 (fabB, LOC22_09410, LOC22_09425, fabF), as in step 1 of module M00083.
- Alternative to steps 3-4: Acetyl-CoA + Malonyl-[acyl-carrier protein] => Acetoacetyl-[acp]. Acetyl-CoA + Malonyl-[acyl-carrier protein] <=> Acetoacetyl-[acp] + CoA + CO2 (R10707, EC 2.3.1.180). Catalysed by 3-oxoacyl-[acyl-carrier-protein] synthase III: LOC22_18970.

Further reactions:
- Hexadecanoic acid => Palmitoyl-CoA. ATP + Hexadecanoic acid + CoA <=> AMP + Palmitoyl-CoA + Diphosphate (R01280, EC 6.2.1.3). Catalysed by long-chain-fatty-acid---CoA ligase: fadD (LOC22_01060).
- Acyl-[acyl-carrier protein] + Malonyl-[acyl-carrier protein] => 3-Oxoacyl-[acyl-carrier protein]. Acyl-[acyl-carrier protein] + Malonyl-[acyl-carrier protein] <=> 3-Oxoacyl-[acyl-carrier protein] + CO2 + Acyl-carrier protein (R02768, EC 2.3.1.179, 2.3.1.41). Catalysed by 3-oxoacyl-[acyl-carrier-protein] synthase I: fabB, LOC22_09410; 3-oxoacyl-[acyl-carrier-protein] synthase II: LOC22_09425, fabF.
- 3-Oxoacyl-[acyl-carrier protein] <=> (3R)-3-Hydroxyacyl-[acyl-carrier protein]. (3R)-3-Hydroxyacyl-[acyl-carrier protein] + NADP+ <=> 3-Oxoacyl-[acyl-carrier protein] + NADPH + H+ (R02767, EC 1.1.1.100). Catalysed by 3-oxoacyl-[acyl-carrier protein] reductase: LOC22_09420, LOC22_16580, fabG.
- (3R)-3-Hydroxyacyl-[acyl-carrier protein] <=> trans-2,3-Dehydroacyl-[acyl-carrier protein]. (3R)-3-Hydroxyacyl-[acyl-carrier protein] <=> trans-2,3-Dehydroacyl-[acyl-carrier protein] + H2O (R10208, EC 4.2.1.59). Catalysed by 3-hydroxyacyl-[acyl-carrier protein] dehydratase / trans-2-decenoyl-[acyl-carrier protein] isomerase: fabA; 3-hydroxyacyl-[acyl-carrier-protein] dehydratase: fabZ.
- trans-2,3-Dehydroacyl-[acyl-carrier protein] <=> Acyl-[acyl-carrier protein]. Acyl-[acyl-carrier protein] + NAD+ <=> trans-2,3-Dehydroacyl-[acyl-carrier protein] + NADH + H+ (R01403, EC 1.3.1.9). Catalysed by enoyl-[acyl-carrier protein] reductase I: fabI.
- trans-2,3-Dehydroacyl-[acyl-carrier protein] <=> Acyl-[acyl-carrier protein]. Acyl-[acyl-carrier protein] + NADP+ <=> trans-2,3-Dehydroacyl-[acyl-carrier protein] + NADPH + H+ (R01404, EC 1.3.1.10). Catalysed by enoyl-[acyl-carrier protein] reductase I: fabI.
- Hexadecanoyl-[acp] + Malonyl-[acyl-carrier protein] => 3-Oxostearoyl-[acp]. Hexadecanoyl-[acp] + Malonyl-[acyl-carrier protein] <=> 3-Oxostearoyl-[acp] + Acyl-carrier protein + CO2 (R07762, EC 2.3.1.179, 2.3.1.41). Catalysed by 3-oxoacyl-[acyl-carrier-protein] synthase I: fabB, LOC22_09410; 3-oxoacyl-[acyl-carrier-protein] synthase II: LOC22_09425, fabF.
- 3-Oxostearoyl-[acp] <=> (3R)-3-Hydroxyoctadecanoyl-[acyl-carrier protein]. 3-Oxostearoyl-[acp] + NADPH + H+ <=> (3R)-3-Hydroxyoctadecanoyl-[acyl-carrier protein] + NADP+ (R07763, EC 1.1.1.100). Catalysed by 3-oxoacyl-[acyl-carrier protein] reductase: LOC22_09420, LOC22_16580, fabG.
- (3R)-3-Hydroxyoctadecanoyl-[acyl-carrier protein] <=> (2E)-Octadecenoyl-[acp]. (3R)-3-Hydroxyoctadecanoyl-[acyl-carrier protein] <=> (2E)-Octadecenoyl-[acp] + H2O (R07764, EC 2.3.1.-, 4.2.1.-). Catalysed by 3-hydroxyacyl-[acyl-carrier-protein] dehydratase: fabZ.
- (2E)-Octadecenoyl-[acp] <=> Octadecanoyl-[acyl-carrier protein]. (2E)-Octadecenoyl-[acp] + NADH + H+ <=> Octadecanoyl-[acyl-carrier protein] + NAD+ (R07765, EC 1.3.1.9). Catalysed by enoyl-[acyl-carrier protein] reductase I: fabI.
- trans-Dec-2-enoyl-[acp] <=> cis-Dec-3-enoyl-[acp] (R07639, EC 5.3.3.14). Catalysed by 3-hydroxyacyl-[acyl-carrier protein] dehydratase / trans-2-decenoyl-[acyl-carrier protein] isomerase: fabA.
- Long-chain fatty acid => Long-chain acyl-CoA. ATP + Long-chain fatty acid + CoA <=> AMP + Diphosphate + Long-chain acyl-CoA (R00390, EC 6.2.1.3). Catalysed by long-chain-fatty-acid---CoA ligase: fadD.

Modules complete in this genome:
- beta-Oxidation, acyl-CoA synthesis (M00086)
- Fatty acid biosynthesis, initiation (M00082)
- Fatty acid biosynthesis, elongation (M00083)
